# Cysteine and methionine metabolism - Dehalococcoides mccartyi VS
KEGG pathway dev00270
Organism: Dehalococcoides mccartyi VS (Prokaryotes > Bacteria > Chloroflexota > Dehalococcoides)
Projected from a reference pathway through KEGG orthologs, so not all of it need apply to this organism.
Class: Metabolism > Amino acid metabolism

Cysteine and methionine are sulfur-containing amino acids. Cysteine is synthesized from serine through different pathways in different organism groups. In bacteria and plants, cysteine is converted from serine (via acetylserine) by transfer of hydrogen sulfide. In animals, methionine-derived homocysteine is used as sulfur source and its condensation product with serine (cystathionine) is converted to cysteine. Cysteine is metabolized to pyruvate in multiple routes. Methionine is an essential amino acid, which animals cannot synthesize. In bacteria and plants, methionine is synthesized from aspartate. S-Adenosylmethionine (SAM), synthesized from methionine and ATP, is a methyl group donor in many important transfer reactions including DNA methylation for regulation of gene expression. SAM may also be used to regenerate methionine in the methionine salvage pathway.

Cysteine biosynthesis, serine => cysteine (module M00021, complete in this genome):
(1) L-Serine <=> O-Acetyl-L-serine. L-Serine + Acetyl-CoA <=> O-Acetyl-L-serine + CoA (R00586, EC 2.3.1.30). Catalysed by serine O-acetyltransferase: cysE (DhcVS_1472).
(2) O-Acetyl-L-serine + Hydrogen sulfide => L-Cysteine. O-Acetyl-L-serine + Hydrogen sulfide <=> L-Cysteine + Acetate (R00897, EC 2.5.1.47). Catalysed by cysteine synthase: cysK (DhcVS_953).

Methionine degradation (module M00035, partly present):
(1) L-Methionine => S-Adenosyl-L-methionine. Orthophosphate + Diphosphate + S-Adenosyl-L-methionine <=> ATP + L-Methionine + H2O (R00177, EC 2.5.1.6). Catalysed by S-adenosylmethionine synthetase: metK (DhcVS_453).
(2) S-Adenosyl-L-methionine => S-Adenosyl-L-homocysteine. S-Adenosyl-L-methionine + DNA cytosine <=> S-Adenosyl-L-homocysteine + 5-Methylcytosine in DNA (R04858, EC 2.1.1.37). Catalysed by DNA (cytosine-5)-methyltransferase 1: dcm (DhcVS_257).
(3) S-Adenosyl-L-homocysteine => L-Homocysteine. S-Adenosyl-L-homocysteine + H2O <=> Adenosine + L-Homocysteine (R00192, EC 3.13.2.1). Catalysed by adenosylhomocysteinase: ahcY (DhcVS_454).
(4) L-Serine + L-Homocysteine => L-Cystathionine. Reaction R01290. No gene is listed for this step.

Further reactions:
5'-Methylthioadenosine => S-Methyl-5-thio-D-ribose 1-phosphate. 5'-Methylthioadenosine + Orthophosphate <=> Adenine + S-Methyl-5-thio-D-ribose 1-phosphate (R01402, EC 2.4.2.28). Catalysed by 5'-methylthioadenosine phosphorylase: mtaP (DhcVS_458).
S-Methyl-5-thio-D-ribose 1-phosphate <=> S-Methyl-5-thio-D-ribulose 1-phosphate (R04420, EC 5.3.1.23). Catalysed by methylthioribose-1-phosphate isomerase: mtnA (DhcVS_459).
2-Hydroxy-3-keto-5-methylthiopentenyl-1-phosphate => 1,2-Dihydroxy-5-(methylthio)pent-1-en-3-one. 2-Hydroxy-3-keto-5-methylthiopentenyl-1-phosphate + H2O <=> 1,2-Dihydroxy-5-(methylthio)pent-1-en-3-one + Orthophosphate (R07394, EC 3.1.3.87). Catalysed by 2-hydroxy-3-keto-5-methylthiopentenyl-1-phosphate phosphatase: DhcVS_665.
L-Aspartate => 4-Phospho-L-aspartate. ATP + L-Aspartate <=> ADP + 4-Phospho-L-aspartate (R00480, EC 2.7.2.4). Catalysed by aspartate kinase: aspK (DhcVS_1515).
4-Phospho-L-aspartate => L-Aspartate 4-semialdehyde. L-Aspartate 4-semialdehyde + Orthophosphate + NADP+ <=> 4-Phospho-L-aspartate + NADPH + H+ (R02291, EC 1.2.1.11). Catalysed by aspartate-semialdehyde dehydrogenase: asd (DhcVS_845).
L-Aspartate 4-semialdehyde <=> L-Homoserine. L-Homoserine + NAD+ <=> L-Aspartate 4-semialdehyde + NADH + H+ (R01773, EC 1.1.1.3). Catalysed by homoserine dehydrogenase: metM (DhcVS_989).
L-Aspartate 4-semialdehyde <=> L-Homoserine. L-Homoserine + NADP+ <=> L-Aspartate 4-semialdehyde + NADPH + H+ (R01775, EC 1.1.1.3). Catalysed by homoserine dehydrogenase: metM.
L-Aspartate 4-semialdehyde => L-Homocysteine. Hydrogen sulfide + L-Aspartate 4-semialdehyde + 2 Reduced ferredoxin + 2 H+ <=> L-Homocysteine + H2O + 2 Oxidized ferredoxin (R12505, EC 2.8.1.16). Catalysed by L-aspartate semialdehyde sulfurtransferase: DhcVS_792; L-aspartate semialdehyde sulfurtransferase ferredoxin: DhcVS_791.
2-Oxobutanoate <=> (S)-2-Aminobutanoate. (S)-2-Aminobutanoate + 2-Oxoglutarate <=> 2-Oxobutanoate + L-Glutamate (R10991, EC 2.6.1.42). Catalysed by branched-chain amino acid aminotransferase: ilvE (DhcVS_9).
3-Phosphonooxypyruvate <=> 3-Phospho-D-glycerate. 3-Phospho-D-glycerate + NAD+ <=> 3-Phosphonooxypyruvate + NADH + H+ (R01513, EC 1.1.1.95). Catalysed by D-3-phosphoglycerate dehydrogenase / 2-oxoglutarate reductase: serA (DhcVS_539).
O-Phospho-L-serine => L-Cysteine. O-Phospho-L-serine + Hydrogen sulfide <=> L-Cysteine + Orthophosphate (R07274, EC 2.5.1.47). Catalysed by cysteine synthase: cysK.
(2R)-3-Sulfolactate <=> 3-Sulfopyruvate. (2R)-3-Sulfolactate + NAD+ <=> 3-Sulfopyruvate + NADH + H+ (R07136, EC 1.1.1.37). Catalysed by malate dehydrogenase: mdh (DhcVS_393).

Compounds on the reference map, across all species:
S-Adenosyl-L-methionine; S-Adenosyl-L-homocysteine; Pyruvate; L-Alanine; L-Aspartate; Glutathione; Sulfate; L-Serine; L-Methionine; Sulfite; L-Cysteine; 2-Oxobutanoate; L-Homocysteine; 5'-Methylthioadenosine; 3-Phospho-D-glycerate; L-Homoserine; Hydrogen sulfide; Methanethiol; L-Aspartate 4-semialdehyde; L-Cystine; L-Cysteate; 3-Sulfino-L-alanine; D-Cysteine; Mercaptopyruvate; O-Acetyl-L-serine; O-Phospho-L-serine; O-Acetyl-L-homoserine; O-Phospho-L-homoserine; O-Succinyl-L-homoserine; S-Adenosylmethioninamine; 4-Methylthio-2-oxobutanoic acid; 1-Aminocyclopropane-1-carboxylate; L-Homocystine; Thiocysteine; Dehydroalanine; L-Cystathionine; (S)-2-Aminobutanoate; L-Methionine S-oxide; 4-Phospho-L-aspartate; 5-Methylthio-D-ribose; N-Formylmethionine; 3-Phosphonooxypyruvate; S-Inosyl-L-homocysteine; S-Ribosyl-L-homocysteine; S-Methyl-5-thio-D-ribose 1-phosphate; S-Methyl-5-thio-D-ribulose 1-phosphate; Nicotianamine; Aminoacyl-L-methionine; S-Glutathionyl-L-cysteine; 3-Sulfinylpyruvate; 3-Sulfopyruvate; 3-Mercaptolactate; S-Sulfo-L-cysteine; Ethylene; 3-(Methylthio)propanoate; Sulfur dioxide; 1-Deoxy-D-xylulose 5-phosphate; HSO3-; (S)-3-Sulfolactate; (2R)-3-Sulfolactate; 1,2-Dihydroxy-5-(methylthio)pent-1-en-3-one; 2,3-Diketo-5-methylthiopentyl-1-phosphate; 2-Hydroxy-3-keto-5-methylthiopentenyl-1-phosphate; N-Acyl-L-homoserine lactone; 5'-S-Methyl-5'-thioinosine; gamma-L-Glutamyl-L-2-aminobutyrate; Ophthalmate; S-Methyl-1-thio-D-xylulose 5-phosphate

Modules complete in this genome:
Cysteine biosynthesis, serine => cysteine (M00021)

Related pathways:
Glycolysis / Gluconeogenesis; Alanine, aspartate and glutamate metabolism; Glycine, serine and threonine metabolism; Valine, leucine and isoleucine biosynthesis; Glutathione metabolism; Pyruvate metabolism; Propanoate metabolism; Pantothenate and CoA biosynthesis; Terpenoid backbone biosynthesis; Sulfur metabolism
